AGORA2 Escherichia coli KD2: Bile acid metabolism
Organism: Escherichia coli KD2
6 reactions and 2 genes.

reaction | equation | compartment | EC | gene rule | PMID
7AHSDH: 7-alpha-hydroxysteroid dehydrogenase | Cholate + NAD+ <-> 3alpha,12alpha-Dihydroxy-7-oxo-5beta-cholanate + H+ + NADH | cytosol | - | - | -
7AHSDHepp: 7-alpha hydroxysteroid dehydrogenase, NAD+ dependent, cholate specific, periplasmatic | Cholate [periplasm] + NAD+ [cytosol] <-> 3alpha,12alpha-Dihydroxy-7-oxo-5beta-cholanate [periplasm] + H+ [cytosol] + NADH [cytosol] | several | - | - | -
CDCA7aHSDHepp: 7-alpha hydroxysteroid dehydrogenase, NAD+ dependent, chenodeoxycholate specific, periplasmatic | chenodeoxycholate [periplasm] + NAD+ [cytosol] <-> 7-Dehydrochenodeoxycholate [periplasm] + H+ [cytosol] + NADH [cytosol] | several | - | - | -
GDCABSHepp: Glycodeoxycholate hydrolysis by bile salt hydrolase (EC 3.5.1.24), periplasmatic | Glycodeoxycholic Acid + H2O -> deoxycholic acid + Glycine + H+ | periplasm | - | - | -
HC01459OR: rxn03289 | 3alpha,7alpha,12alpha,24-Tetrahydroxy-5beta-cholestanoyl-CoA + NAD+ <-> 3alpha,7alpha,12alpha-trihydroxy-24-oxo-5beta-cholestan-26-oyl-CoA(4-) + H+ + NADH | cytosol | - | ECKD2_RS03430 or ECKD2_RS11685 | -
TDCABSHepp: Taurodeoxycholate hydrolysis by bile salt hydrolase (EC 3.5.1.24), periplasmatic | H2O + Taurodeoxycholic acid -> deoxycholic acid + Taurine | periplasm | - | - | -

Genes: ECKD2_RS03430, ECKD2_RS11685